A KEGG organism pathway
Organism: Clostridium perfringens SM101 (Prokaryotes > Bacteria > Clostridia > Clostridium)
Derived from the reference map by orthology, which does not show that the pathway is active here.

Reactions
Sulfite <=> Hydrogen sulfide. Hydrogen sulfide + 3 NADP+ + 3 H2O <=> Sulfite + 3 NADPH + 3 H+ (R00858, EC 1.8.1.2). Catalysed by anaerobic sulfite reductase subunit C: arsC (CPR_1425); anaerobic sulfite reductase subunit A: CPR_1427; anaerobic sulfite reductase subunit B: asrB (CPR_1426).
3'-Phosphoadenylyl sulfate => Adenylyl sulfate. 3'-Phosphoadenylyl sulfate + H2O <=> Adenylyl sulfate + Orthophosphate (R00508, EC 3.1.3.7). Catalysed by bifunctional oligoribonuclease and PAP phosphatase NrnA: CPR_1656.
Sulfite <=> Hydrogen sulfide. Sulfite + 3 NADH + 3 H+ <=> Hydrogen sulfide + 3 NAD+ + 3 H2O (R10146). Catalysed by anaerobic sulfite reductase subunit C: arsC; anaerobic sulfite reductase subunit A: CPR_1427; anaerobic sulfite reductase subunit B: asrB.

This pathway is Sulfur metabolism - Clostridium perfringens SM101.
KEGG pathway cpr00920
Class: Metabolism > Energy metabolism

Modules complete in this genome
Cysteine biosynthesis, serine => cysteine (M00021)
